One subsystem of Gut microbiome atlas model msp_0455, a genome-scale metabolic model of Candidatus Gastranaerophilales sp1 (metagenomic species pangenome msp_0455): 5 reactions.
The model file names no subsystems; reactions are grouped by the subsystem or pathway that their identifiers have in BiGG, VMH, KEGG or MetaCyc, so a group may be only a fragment of its pathway.

- H2O + NADP + 2,5-Dioxopentanoate → NADPH + 2-Oxoglutarate + 2 H+ in the cytosol. 2,5-dioxopentanoate:NADP+ 5-oxidoreductase (EC 1.2.1.26), no gene assigned.
- H2O + 2 NAD + UDP-glucose → 2 NADH + 3 H+ + UDPglucuronate in the cytosol. UDPglucose:NAD+ oxidoreductase (EC 1.1.1.22), no gene assigned.
- D-Altronate → H2O + 2-keto-3-deoxygluconate in the cytosol. D-Altronate hydro-lyase (EC 4.2.1.7), no gene assigned.
- ATP + D-Lyxulose → ADP + D-Xylulose5-phosphate in the cytosol. ATP:D-xylulose 5-phosphotransferase (EC 2.7.1.17), no gene assigned.
- NADPH + H+ + L-Lyxulose → NADP + Xylitol in the cytosol. Xylitol:NADP+ 4-oxidoreductase (L-xylulose-forming) (EC 1.1.1.10), no gene assigned.

Subsystem: Pentose and glucuronate interconversions